AGORA2 Escherichia coli KTE23: Pentose phosphate pathway
Organism: Escherichia coli KTE23
32 reactions and 54 genes.

- 5-Dehydro-D-gluconate + H+ + NADPH ⇌ D-gluconate + NADP+ in the cytosol. 5-dehydro-D-gluconate reductase (EC 1.1.1.69), encoded by WEE_RS21180 or WP_001523839.1. MetaNetX MNXR7181.
- D-gluconate → 2-Dehydro-3-deoxy-D-gluconate + H2O in the cytosol. Gluconate dehydratase (EC 4.2.1.39), encoded by WP_001525733.1. MetaNetX MNXR7637.
- ATP + D-gluconate → 6-Phospho-D-gluconate + ADP + H+ in the cytosol. gluconokinase (EC 2.7.1.12), encoded by (WEE_RS03605 or WEE_RS21170 or WP_000108320.1) or (WEE_RS21170 or WEE_RS03605 or WP_000108320.1). Rhea 19436; KEGG R01737; MetaNetX MNXR100390.
- 6-Phospho-D-gluconate → 2-Dehydro-3-deoxy-D-gluconate 6-phosphate + H2O in the cytosol. 6-phosphogluconate dehydratase (EC 4.2.1.12), encoded by 1169342.3.2305_2.peg. MetaNetX MNXR1874.
- 2-Dehydro-3-deoxy-D-gluconate 6-phosphate → Glyceraldehyde 3-phosphate + Pyruvate in the cytosol. 2-dehydro-3-deoxy-phosphogluconate aldolase (EC 4.1.2.14), no gene assigned.
- 2-deoxy-D-ribose 5-phosphate(2-) ⇌ Acetaldehyde + Glyceraldehyde 3-phosphate in the cytosol. 2-Deoxy-D-ribose-5-phosphate acetaldehyde-lyase (EC 4.1.2.4), encoded by WEE_RS20645. MetaNetX MNXR50871.
- Glyceraldehyde 3-phosphate + Sedoheptulose 7-phosphate ⇌ D-Erythrose 4-phosphate + D-Fructose 6-phosphate in the cytosol. Transaldolase (EC 2.2.1.2), encoded by 1169342.3.1278_41.peg or 1169342.3.2943_41.peg or 1169342.3.454_41.peg. KEGG R01827; MetaNetX MNXR104715.
- Sedoheptulose 1,7-bisphosphate ⇌ Dihydroxyacetone phosphate + D-Erythrose 4-phosphate in the cytosol. Sedoheptulose 1,7-bisphosphate D-glyceraldehyde-3-phosphate-lyase (EC 4.1.2.13), encoded by WEE_RS06270 or WEE_RS10350 or WP_000440772.1. MetaNetX MNXR2186.
- D-Erythrose 4-phosphate + D-xylulose 5-phosphate(2-) ⇌ D-Fructose 6-phosphate + Glyceraldehyde 3-phosphate in the cytosol. Transketolase (EC 2.2.1.1), encoded by 1169342.3.2944_42.peg or 1169342.3.3443_42.peg or 1169342.3.4434_42.peg. KEGG R01830; MetaNetX MNXR104869.
- H+ + Thiamine diphosphate + D-xylulose 5-phosphate(2-) ⇌ alpha,beta-Dihydroxyethyl-ThDP + Glyceraldehyde 3-phosphate in the cytosol. D-xylulose-5-phosphate:thiamin diphosphate glycolaldehydetransferase, encoded by WP_000006816.1.
- alpha-D-Ribose 5-phosphate + D-xylulose 5-phosphate(2-) ⇌ Glyceraldehyde 3-phosphate + Sedoheptulose 7-phosphate in the cytosol. Transketolase (EC 2.2.1.1), encoded by 1169342.3.2944_42.peg or 1169342.3.3443_42.peg or 1169342.3.4434_42.peg. MetaNetX MNXR104868.
- ATP + Sedoheptulose 7-phosphate → ADP + H+ + Sedoheptulose 1,7-bisphosphate in the cytosol. ATPSedoheptulose 7-phosphate 1-phosphotransferase (EC 2.7.1.11), encoded by WEE_RS00955. MetaNetX MNXR4174.
- 6-Phospho-D-gluconate + NADP+ → CO2 + NADPH + D-ribulose 5-phosphate(2-) in the cytosol. Phosphogluconate Dehydrogenase (EC 1.1.1.351, 1.1.1.44), encoded by 1169342.3.2537_18.peg. Rhea 10119; KEGG R01528; MetaNetX MNXR100389.
- D-ribulose 5-phosphate(2-) ⇌ D-xylulose 5-phosphate(2-) in the cytosol. Ribulose 5-Phosphate 3-Epimerase (EC 5.1.3.1), encoded by (WP_001524948.1 or WEE_RS03870 or WP_000816280.1 or WEE_RS10920) or (WP_001100804.1 or WEE_RS10610). KEGG R01529; MetaNetX MNXR104083.
- alpha-D-Ribose 5-phosphate ⇌ D-ribulose 5-phosphate(2-) in the cytosol. Ribose-5-Phosphate Isomerase (EC 5.3.1.6), encoded by 1169342.3.121_40.peg or 1169342.3.2484_40.peg. MetaNetX MNXR104084.
- ATP + 2-deoxy-D-ribose → 2-deoxy-D-ribose 5-phosphate(2-) + ADP + H+ in the cytosol. Deoxyribokinase (EC 2.7.1.15), encoded by WEE_RS20220 or WP_001490644.1 or WEE_RS01865 or WP_000285500.1 or WP_000621625.1. Rhea 30874; KEGG R02750; MetaNetX MNXR97781.
- 2-Deoxy-D-ribose 1-phosphate ⇌ 2-deoxy-D-ribose 5-phosphate(2-) in the cytosol. 2-Deoxy-D-Ribose 1-Phosphate 1, 5-Phosphomutase Ec:5.4.2.7, encoded by (WP_000816460.1 or WP_000090646.1 or WEE_RS20635) or WEE_RS21800. MetaNetX MNXR4396.
- D-Glucose 6-phosphate + NADP+ → 6-phospho-D-glucono-1,5-lactone + H+ + NADPH in the cytosol. glucose 6-phosphate dehydrogenase, encoded by WEE_RS11780 or WP_000301727.1.
- 6-phospho-D-glucono-1,5-lactone + H2O → 6-Phospho-D-gluconate + H+ in the cytosol. 6-Phosphogluconolactonase (EC 3.1.1.31), encoded by 1169342.3.1218_32.peg. Rhea 12559; KEGG R02035; MetaNetX MNXR102539.
- D-glucose [periplasm] + H2O [periplasm] + Ubiquinone-8 [cytosol] → D-gluconate [periplasm] + H+ [periplasm] + Ubiquinol-8 [cytosol]. Glucose dehydrogenase (ubiquinone-8 as acceptor), periplasmatic, no gene assigned.
- D-glucose + Ubiquinone-8 → Gluconolactone + Ubiquinol-8 in the cytosol. D-glucose:ubiquinone oxidoreductase, encoded by WP_001523987.1.
- beta D-glucose + Menaquinone 8 ⇌ Gluconolactone + Menaquinol 8 in the cytosol. beta-D-Glucose:quinone 1-oxoreductase (menaquinone), encoded by 1169342.3.581_17.peg.
- beta D-glucose + Ubiquinone-8 → Gluconolactone + Ubiquinol-8 in the cytosol. beta-D-Glucose:quinone 1-oxoreductase (ubiquinone), irreversible, encoded by 1169342.3.581_17.peg.
- Sedoheptulose + ATP ⇌ Sedoheptulose 1-phosphate + ADP + H+ in the cytosol. ATP:Sedoheptulose 1-Phosphotransferase (EC 2.7.1.3), encoded by WEE_RS00645. KEGG R03819.
- 5-Dehydro-D-gluconate + H+ + NADH ⇌ L-Idonate + NAD+ in the cytosol. L-idonate 5-dehydrogenase (EC 1.1.1.264), encoded by (WP_001523837.1 or WEE_RS21175) or (WEE_RS21175 or WP_001523837.1). MetaNetX MNXR21918.
- 5-Dehydro-D-gluconate + H+ + NADPH → L-Idonate + NADP+ in the cytosol. L-indonate 5-dehydrogenase (NADP) (EC 1.1.1.264), encoded by (WP_001523837.1 or WEE_RS21175) or (WEE_RS21175 or WP_001523837.1). MetaNetX MNXR6719.
- alpha-D-Ribose 1-phosphate ⇌ alpha-D-Ribose 5-phosphate in the cytosol. Phosphopentomutase (EC 5.4.2.-, 5.4.2.2, 5.4.2.7), encoded by (WP_000090646.1 or WEE_RS20635 or WP_000816460.1) or (WEE_RS13830 or WP_000775772.1) or WEE_RS21800. MetaNetX MNXR103115.
- ATP + alpha-D-Ribose 5-phosphate ⇌ AMP + H+ + 5-Phospho-alpha-D-ribose 1-diphosphate in the cytosol. Phosphoribosylpyrophosphate Synthetase (EC 2.7.6.1), encoded by WEE_RS14390 or WP_001298109.1. MetaNetX MNXR103215.
- ATP + D-ribose → ADP + H+ + alpha-D-Ribose 5-phosphate in the cytosol. Ribokinase (EC 2.7.1.15), encoded by WEE_RS01865 or WEE_RS20220 or WP_001490644.1 or WP_000621625.1 or WP_000285500.1. MetaNetX MNXR103431.
- ATP + D-ribulose → ADP + H+ + D-ribulose 5-phosphate(2-) in the cytosol. D-Ribulokinase (EC 2.7.1.47), encoded by (WP_001523939.1 or WEE_RS20230) or (WEE_RS10315 or WP_001525017.1).
- ATP + L-Ribulose → ADP + H+ + L-Ribulose 5-phosphate in the cytosol. L-ribulokinase (L-ribulose) (EC 2.7.1.16), encoded by WEE_RS20230 or WP_001523939.1. MetaNetX MNXR5448.
- ATP + D-xylulose → ADP + H+ + D-xylulose 5-phosphate(2-) in the cytosol. Xylulokinase (EC 2.7.1.17), encoded by WEE_RS02945. KEGG R01639; MetaNetX MNXR105255.